MetaCyc:S-methyl-5-thio-alpha-D-ribose 1-phosphate degradation I in an organism or community that the file does not name
Subsystem of Model Exported from COBRA Toolbox (emilpaulitz/PCM), a genome-scale metabolic model of an organism or community that the file does not name. It holds 3 reactions and 5 genes.

1. S-methyl-5-thio-D-ribulose-1-phosphate hydro-lyase, EC 4.2.1.109
   S-Methyl-5-thio-D-ribulose 1-phosphate => H2O, water + 2,3-Diketo-5-methylthiopentyl-1-phosphate  (chloroplast)
   Genes: KAF6260595.1 or KAF8058093.1
   Note: Evidence and GPR from Uniprot or BRENDA

2. 2-hydroxy-5-(methylthio)-3-oxopent-1-enyl phosphate phosphohydrolase, EC 3.1.3.77, 3.1.3.87
   H2O, water + 2-Hydroxy-3-keto-5-methylthiopentenyl-1-phosphate => Orthophosphate + 2 H+, proton + 1,2-Dihydroxy-5-(methylthio)pent-1-en-3-one  (chloroplast)
   Genes: Potri.011G118132 or Potri.011G118066 or Potri.001G399000
   Note: Evidence and GPR from Uniprot or BRENDA

3. 2,3-diketo-5-methylthiopentyl-1-phosphate keto---enol-isomerase, EC 3.1.3.77, 5.3.2.5
   2,3-Diketo-5-methylthiopentyl-1-phosphate => 2-Hydroxy-3-keto-5-methylthiopentenyl-1-phosphate  (chloroplast)
   Genes: Potri.011G118132 or Potri.011G118066 or Potri.001G399000
   Note: Evidence and GPR from Uniprot or BRENDA